De Novo Triacylglycerol Biosynthesis TG(14:1(9Z)/18:2(9Z,12Z)/22:6(4Z,7Z,10Z,13Z,16Z,19Z)) (SMP0020958, PW021833)

Organism: Homo sapiens
Category: Metabolite Pathway / Metabolic

Summary
A triglyceride (TG, triacylglycerol, TAG, or triacylglyceride) is an ester derived from glycerol and three fatty acids. Triglycerides are the main constituents of body fat in humans and other animals, as well as vegetable fat. They are also present in the blood to enable the bidirectional transference of adipose fat and blood glucose from the liver, and are a major component of human skin oils. (Wikipedia) De novo biosynthesis of triglycerides is also known as the phosphatidic acid pathway, and it is mainly associated with the liver and adipose tissue. All membrane-localized enzymes are coloured dark green in the image. First, dihydroxyacetone phosphate (or glycerone phosphate) from glycolysis is used by the cytosolic enzyme glycerol-3-phosphate dehydrogenase [NAD(+)] to synthesize sn-glycerol 3-phosphate. Second, the mitochondrial outer membrane enzyme glycerol-3-phosphate acyltransferase esterifies an acyl-group to the sn-1 position of sn-glycerol 3-phosphate to form 1-acyl-sn-glycerol 3-phosphate (lysophosphatidic acid or LPA). The next three steps are localized to the endoplasmic reticulum membrane. The enzyme 1-acyl-sn-glycerol-3-phosphate acyltransferase converts LPA into phosphatidic acid (1,2-diacyl-sn-glycerol 3-phosphate) by esterifying an acyl-group to the sn-2 position of the glycerol backbone. Next, magnesium-dependent phosphatidate phosphatase catalyzes the conversion of phosphatidic acid into diacylglycerol. Last, the enzyme diacylglycerol O-acyltransferase synthesizes triacylglycerol from diacylglycerol and a fatty acyl-CoA.

Reactions
1. NADH + Dihydroxyacetone phosphate + Hydrogen Ion => NAD + Glycerol 3-phosphate; catalyst: Glycerol-3-phosphate dehydrogenase [NAD(+)], cytoplasmic (GPD1)
2. Myristoleoyl-CoA + Glycerol 3-phosphate => Coenzyme A + LPA(14:1(9Z)/0:0); catalyst: Glycerol-3-phosphate acyltransferase 1, mitochondrial (GPAM)
3. Linoleoyl-CoA + LPA(14:1(9Z)/0:0) => Coenzyme A + PA(14:1(9Z)/18:2(9Z,12Z)); catalyst: 1-acyl-sn-glycerol-3-phosphate acyltransferase alpha (AGPAT1)
4. Water + PA(14:1(9Z)/18:2(9Z,12Z)) => DG(14:1(9Z)/18:2(9Z,12Z)/0:0) + Phosphate; catalyst: Phosphatidate phosphatase LPIN1 (LPIN1)
5. Docosahexaenoyl-CoA + DG(14:1(9Z)/18:2(9Z,12Z)/0:0) => Coenzyme A + TG(14:1(9Z)/18:2(9Z,12Z)/22:6(4Z,7Z,10Z,13Z,16Z,19Z)); catalyst: Diacylglycerol O-acyltransferase 1 (DGAT1)

Linked pathways
Glycolysis via Dihydroxyacetone phosphate

Proteins
Glycerol-3-phosphate acyltransferase 1, mitochondrial (GPAM, Q9HCL2); Glycerol-3-phosphate dehydrogenase [NAD(+)], cytoplasmic (GPD1, P21695); 1-acyl-sn-glycerol-3-phosphate acyltransferase alpha (AGPAT1, Q99943); Diacylglycerol O-acyltransferase 1 (DGAT1, O75907); Phosphatidate phosphatase LPIN1 (LPIN1, Q14693)

Metabolites
Coenzyme A; DG(14:1(9Z)/18:2(9Z,12Z)/0:0); Dihydroxyacetone phosphate; Docosahexaenoyl-CoA; Glycerol 3-phosphate; Hydrogen Ion; LPA(14:1(9Z)/0:0); Linoleoyl-CoA; Myristoleoyl-CoA; NAD; NADH; PA(14:1(9Z)/18:2(9Z,12Z)); Phosphate; TG(14:1(9Z)/18:2(9Z,12Z)/22:6(4Z,7Z,10Z,13Z,16Z,19Z)); Water

References
PMID 18238778, PMID 21873652, PMID 16214399, PMID 8944226, PMID 24549054, PMID 7772607, PMID 14702039, PMID 17974005